One subsystem of Published model iSB619, a genome-scale metabolic model of Staphylococcus aureus subsp. aureus N315: 1 reaction and 1 gene.
The model file names no subsystems; reactions are grouped by the subsystem or pathway that their identifiers have in BiGG, VMH, KEGG or MetaCyc, so a group may be only a fragment of its pathway.

- ATP + IDP ⇌ ADP + ITP in the cytosol. nucleoside-diphosphate kinase (ATP:IDP) (EC 2.7.4.6), encoded by SA1301.

Subsystem: Purine metabolism